Nucleotide interconversion in Limosilactobacillus ingluviei
Subsystem of Limosilactobacillus_ingluviei_MAG_02_testmultiplegenomes (TheMEMOLab/SalmonMicrobialGenomeAtlas_SMGA), a genome-scale metabolic model of Limosilactobacillus ingluviei. It holds 50 reactions and 29 genes.

reaction | equation | compartment | EC | gene rule | PMID
ADK1: Adenylate Kinase | AMP + ATP <-> 2 ADP | cytosol | 2.7.4.3 | - | -
ADPRDP: ADPribose Diphosphatase | ADPribose + H2O -> AMP + 2 H+ + alpha-D-Ribose 5-phosphate | cytosol | 3.6.1.13 | Limosilactobacillus_ingluviei_MAG_02__testmultiplegenomes.RAST.CDS.531 | -
BPNT: 3, 5-Bisphosphate Nucleotidase | H2O + adenosine 3,5-bismonophosphate(4-) -> AMP + phosphate | cytosol | 3.1.3.7, 3.1.3.97 | - | -
CYTDH: Cytidine hydrolase | Cytidine + H2O -> cytosine + D-ribose | cytosol | 3.2.2.3, 3.2.2.8 | Limosilactobacillus_ingluviei_MAG_02__testmultiplegenomes.RAST.CDS.658 or Limosilactobacillus_ingluviei_MAG_02__testmultiplegenomes.RAST.CDS.931 | -
CYTDK1: ATPcytidine 5-Phosphotransferase | ATP + Cytidine -> ADP + CMP + H+ | cytosol | 2.7.1.213, 2.7.1.48 | Limosilactobacillus_ingluviei_MAG_02__testmultiplegenomes.RAST.CDS.177 | -
CYTDK2: cytidine kinase (GTP) | Cytidine + GTP -> CMP + GDP + H+ | cytosol | 2.7.1.213, 2.7.1.48 | Limosilactobacillus_ingluviei_MAG_02__testmultiplegenomes.RAST.CDS.177 | -
CYTDK3: ITPcytidine 5-phosphotransferase | Cytidine + ITP(3-) -> CMP + H+ + IDP(3-) | cytosol | - | Limosilactobacillus_ingluviei_MAG_02__testmultiplegenomes.RAST.CDS.177 | -
DURIPP: Deoxyuridine Phosphorylase | Deoxyuridine + phosphate <-> 2-Deoxy-D-ribose 1-phosphate + uracil | cytosol | 2.4.2.1, 2.4.2.2, 2.4.2.3 | Limosilactobacillus_ingluviei_MAG_02__testmultiplegenomes.RAST.CDS.914 | -
INSH: Inosine hydrolase | H2O + Inosine -> Hypoxanthine + D-ribose | cytosol | 3.2.2.1, 3.2.2.2, 3.2.2.8 | Limosilactobacillus_ingluviei_MAG_02__testmultiplegenomes.RAST.CDS.992 or Limosilactobacillus_ingluviei_MAG_02__testmultiplegenomes.RAST.CDS.658 | -
NDPK1: Nucleoside-Diphosphate Kinase (ATP:GDP) | ATP + GDP <-> ADP + GTP | cytosol | 2.7.4.6 | - | -
NDPK2: Nucleoside-Diphosphate Kinase (ATP:UDP) | ATP + UDP <-> ADP + UTP | cytosol | 2.7.4.6 | - | -
CTPS1: CTP Synthase (NH3) | ATP + Ammonium + UTP -> ADP + CTP + 2 H+ + phosphate | cytosol | 6.3.4.2 | Limosilactobacillus_ingluviei_MAG_02__testmultiplegenomes.RAST.CDS.718 | -
RNTR3: ribonucleoside-triphosphate reductase (CTP) | CTP + Reduced thioredoxin -> dCTP + H2O + Oxidized thioredoxin | cytosol | 1.17.4.2 | Limosilactobacillus_ingluviei_MAG_02__testmultiplegenomes.RAST.CDS.856 | -
CYTDK4: UTPcytidine 5-phosphotransferase | Cytidine + UTP -> CMP + H+ + UDP | cytosol | - | Limosilactobacillus_ingluviei_MAG_02__testmultiplegenomes.RAST.CDS.177 | -
RNTR4: ribonucleoside-triphosphate reductase (UTP) | Reduced thioredoxin + UTP -> dUTP + H2O + Oxidized thioredoxin | cytosol | 1.17.4.2 | Limosilactobacillus_ingluviei_MAG_02__testmultiplegenomes.RAST.CDS.856 | -
NTD7: 5-Nucleotidase (AMP) | AMP + H2O -> Adenosine + phosphate | cytosol | 3.1.3.5 | Limosilactobacillus_ingluviei_MAG_02__testmultiplegenomes.RAST.CDS.316 | -
PUNP1: Purine-Nucleoside Phosphorylase (Adenosine) | Adenosine + phosphate <-> Adenine + alpha-D-Ribose 1-phosphate | cytosol | 2.4.2.1 | Limosilactobacillus_ingluviei_MAG_02__testmultiplegenomes.RAST.CDS.914 | -
PUNP7: Purine-Nucleoside Phosphorylase (Xanthosine) | phosphate + xanthosine <-> alpha-D-Ribose 1-phosphate + Xanthine | cytosol | 2.4.2.-, 2.4.2.1 | Limosilactobacillus_ingluviei_MAG_02__testmultiplegenomes.RAST.CDS.914 | -
NTP3: nucleoside-triphosphatase (GTP) | GTP + H2O -> GDP + H+ + phosphate | cytosol | 3.6.1.15, 3.6.1.5, 3.6.5.1 | Limosilactobacillus_ingluviei_MAG_02__testmultiplegenomes.RAST.CDS.261 | -
NTPP10: Nucleoside Triphosphate Pyrophosphorylase (dITP) | dITP(4-) + H2O -> 2-deoxyinosine 5-phosphate(2-) + H+ + Diphosphate | cytosol | 3.6.1.-, 3.6.1.66 | Limosilactobacillus_ingluviei_MAG_02__testmultiplegenomes.RAST.CDS.800 | -
NTD12: 5-Nucleotidase (DIMP) | 2-deoxyinosine 5-phosphate(2-) + H2O -> Deoxyinosine + phosphate | cytosol | - | Limosilactobacillus_ingluviei_MAG_02__testmultiplegenomes.RAST.CDS.960 | -
NTPP11: Nucleoside Triphosphate Pyrophosphorylase (XTP) | H2O + XTP -> H+ + Diphosphate + Xanthosine 5-phosphate | cytosol | 3.6.1.-, 3.6.1.66 | Limosilactobacillus_ingluviei_MAG_02__testmultiplegenomes.RAST.CDS.800 | -
GMPS2: GMP Synthase | ATP + L-glutamine + H2O + Xanthosine 5-phosphate -> AMP + L-glutamate + GMP + 2 H+ + Diphosphate | cytosol | 6.3.5.2 | Limosilactobacillus_ingluviei_MAG_02__testmultiplegenomes.RAST.CDS.1128 or Limosilactobacillus_ingluviei_MAG_02__testmultiplegenomes.RAST.CDS.1128 | -
GK1: Guanylate Kinase (GMP:ATP) | ATP + GMP <-> ADP + GDP | cytosol | 2.7.4.8 | Limosilactobacillus_ingluviei_MAG_02__testmultiplegenomes.RAST.CDS.1006 or Limosilactobacillus_ingluviei_MAG_02__testmultiplegenomes.RAST.CDS.984 | -
GK2: guanylate kinase (GMPdATP) | dATP + GMP <-> dADP + GDP | cytosol | 2.7.4.8 | Limosilactobacillus_ingluviei_MAG_02__testmultiplegenomes.RAST.CDS.1006 or Limosilactobacillus_ingluviei_MAG_02__testmultiplegenomes.RAST.CDS.984 | -
NTD9: 5-Nucleotidase (GMP) | GMP + H2O -> Guanosine + phosphate | cytosol | 3.1.3.5 | Limosilactobacillus_ingluviei_MAG_02__testmultiplegenomes.RAST.CDS.316 or (Limosilactobacillus_ingluviei_MAG_02__testmultiplegenomes.RAST.CDS.704 or Limosilactobacillus_ingluviei_MAG_02__testmultiplegenomes.RAST.CDS.792 or Limosilactobacillus_ingluviei_MAG_02__testmultiplegenomes.RAST.CDS.793 or Limosilactobacillus_ingluviei_MAG_02__testmultiplegenomes.RAST.CDS.795) | -
GNNUC: Guanosine ribohydrolase | Guanosine + H2O -> Guanine + D-ribose | cytosol | 3.2.2.1, 3.2.2.8 | Limosilactobacillus_ingluviei_MAG_02__testmultiplegenomes.RAST.CDS.992 or Limosilactobacillus_ingluviei_MAG_02__testmultiplegenomes.RAST.CDS.658 | -
NTD10: 5-Nucleotidase (XMP) | H2O + Xanthosine 5-phosphate -> phosphate + xanthosine | cytosol | 3.1.3.5 | Limosilactobacillus_ingluviei_MAG_02__testmultiplegenomes.RAST.CDS.316 or (Limosilactobacillus_ingluviei_MAG_02__testmultiplegenomes.RAST.CDS.704 or Limosilactobacillus_ingluviei_MAG_02__testmultiplegenomes.RAST.CDS.792 or Limosilactobacillus_ingluviei_MAG_02__testmultiplegenomes.RAST.CDS.793 or Limosilactobacillus_ingluviei_MAG_02__testmultiplegenomes.RAST.CDS.795) | -
XTSNH: Xanthosine hydrolase | H2O + xanthosine -> D-ribose + Xanthine | cytosol | 3.2.2.1 | Limosilactobacillus_ingluviei_MAG_02__testmultiplegenomes.RAST.CDS.992 or Limosilactobacillus_ingluviei_MAG_02__testmultiplegenomes.RAST.CDS.658 | -
NTPP9: Nucleoside Triphosphate Pyrophosphorylase (ITP) | H2O + ITP(3-) -> H+ + IMP + Diphosphate | cytosol | 3.6.1.-, 3.6.1.8, 3.6.1.9 | Limosilactobacillus_ingluviei_MAG_02__testmultiplegenomes.RAST.CDS.800 | -
ADSS: Adenylosuccinate Synthase | L-aspartate + GTP + IMP -> N6-(1,2-Dicarboxyethyl)-AMP + GDP + 2 H+ + phosphate | cytosol | 6.3.4.4 | Limosilactobacillus_ingluviei_MAG_02__testmultiplegenomes.RAST.CDS.372 | -
IMPD: IMP Dehydrogenase | H2O + IMP + NAD+ -> H+ + NADH + Xanthosine 5-phosphate | cytosol | 1.1.1.205 | Limosilactobacillus_ingluviei_MAG_02__testmultiplegenomes.RAST.CDS.665 | -
PPGPPDP: guanosine-3,5-bis(diphosphate) 3-diphosphatase | H2O + Guanosine 3,5-bis(diphosphate) -> GDP + Diphosphate | cytosol | 3.1.7.2 | Limosilactobacillus_ingluviei_MAG_02__testmultiplegenomes.RAST.CDS.1078 | -
RNDR1: Ribonucleoside-Diphosphate Reductase (ADP) | ADP + Reduced thioredoxin -> dADP + H2O + Oxidized thioredoxin | cytosol | 1.17.4.1 | Limosilactobacillus_ingluviei_MAG_02__testmultiplegenomes.RAST.CDS.459 and Limosilactobacillus_ingluviei_MAG_02__testmultiplegenomes.RAST.CDS.402 and Limosilactobacillus_ingluviei_MAG_02__testmultiplegenomes.RAST.CDS.401 | -
RNDR2: Ribonucleoside-Diphosphate Reductase (GDP) | GDP + Reduced thioredoxin -> dGDP + H2O + Oxidized thioredoxin | cytosol | 1.17.4.1 | (Limosilactobacillus_ingluviei_MAG_02__testmultiplegenomes.RAST.CDS.459 and Limosilactobacillus_ingluviei_MAG_02__testmultiplegenomes.RAST.CDS.402 and Limosilactobacillus_ingluviei_MAG_02__testmultiplegenomes.RAST.CDS.401) or (Limosilactobacillus_ingluviei_MAG_02__testmultiplegenomes.RAST.CDS.803 or Limosilactobacillus_ingluviei_MAG_02__testmultiplegenomes.RAST.CDS.672) | -
DGK1: Deoxyguanylate Kinase (dGMP:ATP) | ATP + dGMP <-> ADP + dGDP | cytosol | 2.7.4.12, 2.7.4.13, 2.7.4.8 | Limosilactobacillus_ingluviei_MAG_02__testmultiplegenomes.RAST.CDS.1006 or Limosilactobacillus_ingluviei_MAG_02__testmultiplegenomes.RAST.CDS.984 | -
RNDR3: Ribonucleoside-Diphosphate Reductase (CDP) | CDP + Reduced thioredoxin -> dCDP + H2O + Oxidized thioredoxin | cytosol | 1.17.4.1 | Limosilactobacillus_ingluviei_MAG_02__testmultiplegenomes.RAST.CDS.459 and Limosilactobacillus_ingluviei_MAG_02__testmultiplegenomes.RAST.CDS.402 and Limosilactobacillus_ingluviei_MAG_02__testmultiplegenomes.RAST.CDS.401 | -
RNDR4: Ribonucleoside-Diphosphate Reductase (UDP) | Reduced thioredoxin + UDP -> dUDP + H2O + Oxidized thioredoxin | cytosol | 1.17.4.1 | Limosilactobacillus_ingluviei_MAG_02__testmultiplegenomes.RAST.CDS.401 and Limosilactobacillus_ingluviei_MAG_02__testmultiplegenomes.RAST.CDS.402 and Limosilactobacillus_ingluviei_MAG_02__testmultiplegenomes.RAST.CDS.459 | -
URIDK3: ATP:dUMP Phosphotransferase | ATP + dUMP <-> ADP + dUDP | cytosol | - | Limosilactobacillus_ingluviei_MAG_02__testmultiplegenomes.RAST.CDS.546 | -
RNTR1: ribonucleoside-triphosphate reductase (ATP) | ATP + Reduced thioredoxin -> dATP + H2O + Oxidized thioredoxin | cytosol | 1.17.4.2 | Limosilactobacillus_ingluviei_MAG_02__testmultiplegenomes.RAST.CDS.856 | -
RNTR2: ribonucleoside-triphosphate reductase (GTP) | GTP + Reduced thioredoxin -> dGTP + H2O + Oxidized thioredoxin | cytosol | 1.17.4.2 | Limosilactobacillus_ingluviei_MAG_02__testmultiplegenomes.RAST.CDS.856 | -
TMDSf2: thymidylate synthase  (Flavin-dependent, NAD) | dUMP + FADH2 + 5,10-Methylenetetrahydrofolate -> dTMP + FAD + 5,6,7,8-Tetrahydrofolate | cytosol | - | - | -
DTMPK: DTMP Kinase | ATP + dTMP -> ADP + dTDP | cytosol | 2.7.4.12, 2.7.4.13, 2.7.4.9 | Limosilactobacillus_ingluviei_MAG_02__testmultiplegenomes.RAST.CDS.546 | -
NDPK4: Nucleoside-Diphosphate Kinase (ATP:dTDP) | ATP + dTDP <-> ADP + dTTP | cytosol | 2.7.4.6 | - | -
UMPK: UMP Kinase | ATP + UMP <-> ADP + UDP | cytosol | 2.7.4.14, 2.7.4.22, 2.7.4.4 | - | -
URIH: Uridine hydrolase | H2O + Uridine -> D-ribose + uracil | cytosol | 3.2.2.3 | Limosilactobacillus_ingluviei_MAG_02__testmultiplegenomes.RAST.CDS.658 or Limosilactobacillus_ingluviei_MAG_02__testmultiplegenomes.RAST.CDS.931 | -
DADNK: Deoxyadenosine Kinase | ATP + 2-deoxyadenosine -> ADP + dAMP(2-) + H+ | cytosol | 2.7.1.145, 2.7.1.74, 2.7.1.76 | Limosilactobacillus_ingluviei_MAG_02__testmultiplegenomes.RAST.CDS.1096 and Limosilactobacillus_ingluviei_MAG_02__testmultiplegenomes.RAST.CDS.1096 | -
NTD6: 5-Nucleotidase (dAMP) | dAMP(2-) + H2O -> 2-deoxyadenosine + phosphate | cytosol | 3.1.3.5, 3.1.3.89 | Limosilactobacillus_ingluviei_MAG_02__testmultiplegenomes.RAST.CDS.316 or (Limosilactobacillus_ingluviei_MAG_02__testmultiplegenomes.RAST.CDS.795 or Limosilactobacillus_ingluviei_MAG_02__testmultiplegenomes.RAST.CDS.793 or Limosilactobacillus_ingluviei_MAG_02__testmultiplegenomes.RAST.CDS.792 or Limosilactobacillus_ingluviei_MAG_02__testmultiplegenomes.RAST.CDS.704) | -
NTD8: 5-Nucleotidase (dGMP) | dGMP + H2O -> Deoxyguanosine + phosphate | cytosol | 3.1.3.5, 3.1.3.89 | (Limosilactobacillus_ingluviei_MAG_02__testmultiplegenomes.RAST.CDS.792 or Limosilactobacillus_ingluviei_MAG_02__testmultiplegenomes.RAST.CDS.704 or Limosilactobacillus_ingluviei_MAG_02__testmultiplegenomes.RAST.CDS.795 or Limosilactobacillus_ingluviei_MAG_02__testmultiplegenomes.RAST.CDS.793) or Limosilactobacillus_ingluviei_MAG_02__testmultiplegenomes.RAST.CDS.316 or Limosilactobacillus_ingluviei_MAG_02__testmultiplegenomes.RAST.CDS.960 | -
r0456: ATP:Deoxyguanosine 5-Phosphotransferase | ATP + Deoxyguanosine -> ADP + dGMP + H+ | cytosol | - | Limosilactobacillus_ingluviei_MAG_02__testmultiplegenomes.RAST.CDS.1096 and Limosilactobacillus_ingluviei_MAG_02__testmultiplegenomes.RAST.CDS.1096 | -